One subsystem of SRR9220185.asm1 (Gibbons-Lab/2021_microbiome_course_data), a genome-scale metabolic model of an organism or community that the file does not name: 15 reactions and 12 genes.
The model file names no subsystems; reactions are grouped by the subsystem or pathway that their identifiers have in BiGG, VMH, KEGG or MetaCyc, so a group may be only a fragment of its pathway.

1. AAAN
   Acetaldehyde + Acetyl-CoA + H+ + NADH <-> S-acetoin + CoA + NAD+  (cytosol)
   Genes: k141_25_55 and k141_25_56 and k141_95_16

2. Alcohol dehydrogenase (butanol) NADP depnedent, EC 1.1.1.-, 1.1.1.1, 1.1.1.188, 1.1.1.2, 1.1.1.21
   Butanol + NADP+ -> Butanal + H+ + NADPH  (cytosol)
   Genes: k141_68_11

3. Butanol synthase, EC 1.1.1.-
   Butanal + H+ + NADH <-> 1-Butanol + NAD+  (cytosol)
   Genes: k141_111_8 or k141_140_14 or k141_2_10 or k141_68_11

4. Butanol synthase (NADPH), EC 1.1.1.-, 1.1.1.1, 1.1.1.188, 1.1.1.2, 1.1.1.21
   Butanal + H+ + NADPH -> 1-Butanol + NADP+  (cytosol)
   Genes: k141_68_11

5. 3-HYDROXYBUTYRATE-DEHYDROGENASE-RXN, EC 1.1.1.30
   (R)-3-Hydroxybutanoate + NAD+ <-> Acetoacetate + H+ + NADH  (cytosol)
   Genes: k141_83_15

6. BNOCA
   Butanoyl-CoA + H+ + NADPH -> Butanal + CoA + NADP+  (cytosol)
   Genes: k141_68_11

7. Butyryl-coA reductase (NADH), EC 1.2.1.10, 1.2.1.57, 1.2.1.87
   Butanoyl-CoA + H+ + NADH -> Butanal + CoA + NAD+  (cytosol)
   Genes: k141_68_11

8. R R  butanediol dehydrogenase, EC 1.1.1.4
   R R 2 3 Butanediol + NAD+ <-> R Acetoin + H+ + NADH  (cytosol)
   Genes: k141_176_69

9. Acetoin dehydrogenase, EC 1.1.1.303
   R Acetoin + NAD+ -> Diacetyl + H+ + NADH  (cytosol)
   Genes: k141_83_15

10. ACTD_1
   Diacetyl + NADH + H+ -> R Acetoin + NAD+  (cytosol)
   Genes: k141_113_43

11. Acetoin dehydrogenase
   R Acetoin + NADP+ -> Diacetyl + H+ + NADPH  (cytosol)
   Genes: k141_83_15

12. SAOR
   Diacetyl + NADH + H+ -> S-acetoin + NAD+  (cytosol)
   Genes: k141_113_43

13. Butyrate kinase, EC 2.7.2.7
   ATP + Butyrate (n-C4:0) <-> ADP + Butanoyl phosphate  (cytosol)

14. Phosphate butyryltransferase, EC 2.3.1.19
   Butanoyl-CoA + Phosphate <-> Butanoyl phosphate + CoA  (cytosol)
   Genes: k141_116_88

15. HCO3 equilibration reaction, EC 4.2.1.1
   CO2 + H2O <-> H+ + Bicarbonate  (cytosol)
   Genes: k141_116_42 (can also be spontaneous)

Subsystem: Butanoate metabolism